2807624.3 (emmamglass/PATHGENN): Thiamine metabolism
Organism: Staphylococcus sp. SM9054
9 reactions and 12 genes.
The model file names no subsystems; reactions are grouped by the subsystem or pathway that their identifiers have in BiGG, VMH, KEGG or MetaCyc, so a group may be only a fragment of its pathway.
Gene identifiers with a prefix, such as sau:SA1897, appear to be sequence matches in KEGG and can belong to other species.

1. Thiamin Hydrolase (rxn32104_c), EC 3.5.99.2
   Toxopyrimidine + 4-Methyl-5--2-hydroxyethyl-thiazole -> H2O + Thiamin  (cytosol)
   Genes: sau:SA1897

2. Thiamine Pyrophosphokinase (rxn32226_c), EC 2.7.6.2
   ATP + Thiamin <-> AMP + TPP + H+  (cytosol)
   Genes: sam:MW1106

3. Thiamin Diphosphate Phosphohydrolase (rxn31790_c), EC 3.6.1.15
   H2O + TPP <-> Phosphate + H+ + Thiamine phosphate  (cytosol)
   Genes: psuu:Psuf_007680 or mle:ML0791 or sau:SA1064

4. ATP:thiamine phosphotransferase (rxn01538_c), EC 2.7.1.89
   Thiamine phosphate + ADP -> Thiamin + ATP  (cytosol)
   Genes: ooi:A6A10_01560

5. Rxnqt-4191.D (rxn33098_c), EC 3.1.3.-, 3.1.3.100, 3.1.3.2
   H2O + Thiamine phosphate -> Phosphate + H+ + Thiamin  (cytosol)
   Genes: llm:llmg_1854 or suz:MS7_2632 or psuu:Psuf_007680 or mle:ML0791 or sau:SA1064

6. Tmp-Ppase (rxn29006_c), EC 2.5.1.3
   4-Methyl-5--2-phosphoethyl-thiazole + 4-Amino-2-methyl-5-diphosphomethylpyrimidine + H+ <-> PPi + Thiamine phosphate  (cytosol)
   Genes: sau:SA1894

7. Hydroxyethylthiazole Kinase (rxn31983_c), EC 2.7.1.50
   ATP + 4-Methyl-5--2-hydroxyethyl-thiazole <-> ADP + H+ + 4-Methyl-5--2-phosphoethyl-thiazole  (cytosol)
   Genes: suz:MS7_2108

8. Hydroxymethylpyrimidine Kinase (Phosphorylating) (rxn28046_c), EC 2.7.1.49
   ATP + Toxopyrimidine <-> ADP + H+ + 4-Amino-5-phosphomethyl-2-methylpyrimidine  (cytosol)
   Genes: vhr:AL538_20305 or suz:MS7_2109

9. Hydroxymethylpyrimidine Phosphokinase (rxn28109_c), EC 2.7.4.7
   4-Amino-5-phosphomethyl-2-methylpyrimidine + ATP <-> ADP + 4-Amino-2-methyl-5-diphosphomethylpyrimidine  (cytosol)
   Genes: vhr:AL538_20305 or suz:MS7_2109

Genes: ooi:A6A10_01560, sau:SA1897, llm:llmg_1854, suz:MS7_2632, psuu:Psuf_007680, mle:ML0791, sau:SA1064, sau:SA1894, sam:MW1106, suz:MS7_2108, vhr:AL538_20305, suz:MS7_2109